Cardiolipin Biosynthesis CL(8:0/12:0/i-14:0/25:0) (SMP0305272)

Organism: Mus musculus
Category: Metabolite Pathway / Metabolic

Summary
Cardiolipin (CL) is an important component of the inner mitochondrial membrane where it constitutes about 20% of the total lipid composition. It is essential for the optimal function of numerous enzymes that are involved in mitochondrial energy metabolism (Wikipedia). Cardiolipin biosynthesis occurs mainly in the mitochondria, but there also exists an alternative synthesis route for CDP-diacylglycerol that takes place in the endoplasmic reticulum. This second route may supplement this pathway. All membrane-localized enzymes are coloured dark green in the image. First, dihydroxyacetone phosphate (or glycerone phosphate) from glycolysis is used by the cytosolic enzyme glycerol-3-phosphate dehydrogenase [NAD(+)] to synthesize sn-glycerol 3-phosphate. Second, the mitochondrial outer membrane enzyme glycerol-3-phosphate acyltransferase esterifies an acyl-group to the sn-1 position of sn-glycerol 3-phosphate to form 1-acyl-sn-glycerol 3-phosphate (lysophosphatidic acid or LPA). Third, the enzyme 1-acyl-sn-glycerol-3-phosphate acyltransferase converts LPA into phosphatidic acid (PA or 1,2-diacyl-sn-glycerol 3-phosphate) by esterifying an acyl-group to the sn-2 position of the glycerol backbone. PA is then transferred to the inner mitochondrial membrane to continue cardiolipin synthesis. Fourth, magnesium-dependent phosphatidate cytidylyltransferase catalyzes the conversion of PA into CDP-diacylglycerol. Fifth, CDP-diacylglycerol--glycerol-3-phosphate 3-phosphatidyltransferase synthesizes phosphatidylglycerophosphate (PGP). Sixth, phosphatidylglycerophosphatase and protein-tyrosine phosphatase dephosphorylates PGP to form phosphatidylglycerol (PG). Last, cardiolipin synthase catalyzes the synthesis of cardiolipin by transferring a phosphatidyl group from a second CDP-diacylglycerol to PG. It requires a divalent metal cation cofactor.

References
PMID 3027100, PMID 3755721, PMID 3015943, PMID 1721057, PMID 16682971, PMID 16141072